C_beijerinckii_13821 (DriesClose/Validation-PaRMMoSaHN): L-tyrosine biosynthesis I
Organism: an organism or community that the file does not name
4 reactions and 4 genes.

reaction | equation | compartment | EC | gene rule | PMID
L-Tryptophan:2-oxoglutarate aminotransferase | 2-Oxoglutarate + L-Tryptophan <-> L-Glutamate + Indolepyruvate | cytosol | 2.6.1.1, 2.6.1.57, 2.6.1.27 | EGBHEG_00200 or EGBHEG_09735 or EGBHEG_10665 | -
5-Hydroxy-L-tryptophan:2-oxoglutarate aminotransferase | 2-Oxoglutarate + 5-Hydroxy-L-tryptophan <-> L-Glutamate + 5-Hydroxyindolepyruvate | cytosol | 2.6.1.1, 2.6.1.57, 2.6.1.27 | EGBHEG_00200 or EGBHEG_09735 or EGBHEG_10665 | -
Chorismate pyruvatemutase | Chorismate -> Prephenate | cytosol | 5.4.99.5 | EGBHEG_08280 | -
Prephenate:NAD+ oxidoreductase(decarboxylating) | NAD + Prephenate -> CO2 + NADH + p-hydroxyphenylpyruvate | cytosol | 1.3.1.12 | EGBHEG_08280 | -